One subsystem of AGORA2 Acinetobacter baumannii Naval 21, a genome-scale metabolic model of Acinetobacter baumannii Naval 21, version 2.01: 24 reactions and 30 genes.

- 5-Deoxyadenosine + H2O → 5-deoxyribose + Adenine in the cytosol. 5-deoxyadenosine nuclosidase, no gene assigned.
- N-acetyl-L-glutamate(2-) + ATP → N-acetyl-L-gamma-glutamyl phosphate(3-) + ADP in the cytosol. acetylglutamate kinase (EC 2.7.2.8), encoded by 903923.3.487_19_1.peg.
- N(2)-acetyl-L-ornithine + 2-Oxoglutarate ⇌ 2-acetamido-5-oxopentanoate + L-glutamate in the cytosol. acetylornithine transaminase (EC 2.6.1.11), encoded by 903923.3.831_7.peg.
- ATP + L-glutamate → ADP + L-Glutamate 5-phosphate in the cytosol. glutamate 5-kinase (EC 2.7.2.11), encoded by 903923.3.169.peg.
- L-Glutamate 5-phosphate + H+ + NADPH ⇌ L-Glutamate 5-semialdehyde + NADP+ + phosphate in the cytosol. Glutamate-5-semialdehyde dehydrogenase, reversible (EC 1.2.1.41), encoded by 903923.3.3513.peg.
- S-Adenosyl-L-methionine + H+ → S-Adenosylmethioninamine + CO2 in the cytosol. Adenosylmethionine Decarboxylase (EC 4.1.1.50), no gene assigned.
- Allophanate + H2O + 3 H+ → 2 CO2 + 2 Ammonium in the cytosol. allophanate hydrolase (EC 3.5.1.54), encoded by ACINNAV21_RS23035 and ACINNAV21_RS23035.
- L-arginine + H2O → L-citrulline + Ammonium in the cytosol. Arginine deiminase (EC 3.5.3.6), no gene assigned.
- L-arginine + Succinyl-CoA → CoA + H+ + N2-Succinyl-L-arginine in the cytosol. Arginine succinyltransferase (EC 2.3.1.109), encoded by ACINNAV21_RS06520 or ACINNAV21_RS13205.
- 2 H2O + 2 H+ + N2-Succinyl-L-arginine → CO2 + 2 Ammonium + N2-Succinyl-L-ornithine in the cytosol. Succinylarginine dihydrolase (EC 2.6.1.69), encoded by ACINNAV21_RS13215.
- 2-Oxoglutarate + N2-Succinyl-L-ornithine → L-glutamate + N2-Succinyl-L-glutamate 5-semialdehyde in the cytosol. Succinylornithine transaminase (EC 2.6.1.81), encoded by ACINNAV21_RS06525 or ACINNAV21_RS13200.
- H2O + NAD+ + N2-Succinyl-L-glutamate 5-semialdehyde → 2 H+ + NADH + N2-Succinyl-L-glutamate in the cytosol. Succinylglutamic semialdehyde dehydrogenase (EC 1.2.1.71), encoded by ACINNAV21_RS13210.
- H2O + N2-Succinyl-L-glutamate → L-glutamate + Succinate in the cytosol. Succinylglutamate desuccinylase (EC 3.5.1.96), encoded by ACINNAV21_RS13220.
- ATP + CO2 + Ammonium ⇌ ADP + Carbamoyl phosphate + 2 H+ in the cytosol. Carbamate kinase (EC 2.7.2.2), no gene assigned.
- 2-Oxoglutarate + erythro-4-hydroxy-L-glutamate(1-) → 4-hydroxy-2-oxoglutarate(2-) + L-glutamate in the cytosol. L-Erythro-4-Hydroxyglutamate:2-Oxoglutarate Aminotransferase (EC 2.6.1.1), encoded by ACINNAV21_RS05620 or ACINNAV21_RS15605 or ACINNAV21_RS10460 or ACINNAV21_RS22550 or ACINNAV21_RS18675.
- 4-hydroxy-2-oxoglutarate(2-) ⇌ glyoxylate + Pyruvate in the cytosol. 2-dehydro-3-deoxy-phosphogluconate aldolase (EC 4.1.2.14), encoded by ACINNAV21_RS21860 and ACINNAV21_RS21860.
- 5-Methylthioadenosine + H2O → 5-Methylthio-D-ribose + Adenine in the cytosol. methylthioadenosine nucleosidase (EC 3.2.2.16), encoded by ACINNAV21_RS21955 and ACINNAV21_RS21955.
- Ornithine → Ammonium + L-proline in the cytosol. ornithine cyclodeaminase (EC 4.3.1.12), encoded by 903923.3.2718.peg.
- NADP+ + L-proline ⇌ 1-Pyrroline-5-carboxylate + 2 H+ + NADPH in the cytosol. L-ProlineNADP+ 5-oxidoreductase (EC 1.5.1.2), encoded by ACINNAV21_RS11940 or ACINNAV21_RS19295.
- NAD+ + L-proline → 1-Pyrroline-5-carboxylate + 2 H+ + NADH in the cytosol. L-ProlineNAD+ 5-Oxidoreductase (EC 1.5.1.2, 1.5.99.8), encoded by ACINNAV21_RS11940 or ACINNAV21_RS19295.
- FAD + L-proline → 1-Pyrroline-5-carboxylate + FADH2 + H+ in the cytosol. Proline Dehydrogenase (EC 1.5.-.-, 1.5.99.8), encoded by ACINNAV21_RS09830.
- 2-Oxoglutarate + Ornithine → L-Glutamate 5-semialdehyde + L-glutamate in the cytosol. ornithine transaminase (EC 2.6.1.13), no gene assigned.
- trans-4-hydroxy-L-proline + FAD ⇌ L-1-Pyrroline-3-hydroxy-5-carboxylate + FADH2 + H+ in the cytosol. Proline dehydrogenase (trans-4-Hydroxy-L-proline) (EC 1.5.99.8), encoded by ACINNAV21_RS09830.
- H2O + 2 H+ + Urea → CO2 + 2 Ammonium in the cytosol. urease (EC 3.5.1.5), encoded by (ACINNAV21_RS11410 and ACINNAV21_RS11405 and ACINNAV21_RS11415) or (ACINNAV21_RS11390 and ACINNAV21_RS11420 and ACINNAV21_RS11395 and ACINNAV21_RS11400).

Subsystem: Arginine and proline metabolism